Path2Models BMID000000142782: Pentose and glucuronate interconversions
Organism: Chlamydia trachomatis L2b/Canada2
1 reaction and 2 genes.
The model assigns no subsystems; reactions are grouped by the KEGG pathway of their KEGG reaction, so a group may be only a fragment of its pathway. Arrows are two-way because the pipeline did not curate directions.

reaction | equation | compartment | EC | gene rule | PMID
D-Ribulose-5-phosphate 3-epimerase | D-xylulose 5-phosphate(2-) <=> D-ribulose 5-phosphate(2-) | intracellular | 5.1.3.1 | L2BCAN2_00123 or MetaCyc_GJU4_125_MONOMER | -